AGORA2 Staphylococcus aureus subsp aureus CIG1096: Purine catabolism
Organism: Staphylococcus aureus subsp aureus CIG1096
10 reactions and 9 genes.

1. 5aizc decarboxylase (5AIZCDC), EC 4.1.1.21
   5-amino-1-(5-phospho-D-ribosyl)imidazole-4-carboxylate + proton => 5-amino-1-(5-phospho-D-ribosyl)imidazole + Carbon dioxide  (cytosol)
   Genes: (SACIG1096_RS12005 and SACIG1096_RS12000) or SACIG1096_RS12005 or SACIG1096_RS12000

2. adenosine hydrolase (ADNUC), EC 3.2.2.8
   Adenosine + Water => Adenine + D-ribose  (cytosol)
   Genes: SACIG1096_RS08180

3. Purine-Nucleoside Phosphorylase (Deoxyadenosine) (PUNP2), EC 2.4.2.1
   2-deoxyadenosine + hydrogenphosphate <=> 2-Deoxy-D-ribose 1-phosphate + Adenine  (cytosol)
   Genes: SACIG1096_RS17650 or SACIG1096_RS07680

4. Purine-Nucleoside Phosphorylase (Deoxyguanosine) (PUNP4), EC 2.4.2.1, 2.4.2.4
   Deoxyguanosine + hydrogenphosphate <=> 2-Deoxy-D-ribose 1-phosphate + Guanine  (cytosol)
   Genes: SACIG1096_RS17650 or SACIG1096_RS07680

5. Purine-Nucleoside Phosphorylase (Deoxyinosine) (PUNP6), EC 2.4.2.1, 2.4.2.4
   Deoxyinosine + hydrogenphosphate <=> 2-Deoxy-D-ribose 1-phosphate + Hypoxanthine  (cytosol)
   Genes: SACIG1096_RS17650 or SACIG1096_RS07680

6. Purine-Nucleoside Phosphorylase (Inosine) (PUNP5), EC 2.4.2.1, 2.4.2.15
   Inosine + hydrogenphosphate <=> Hypoxanthine + alpha-D-Ribose 1-phosphate  (cytosol)
   Genes: SACIG1096_RS17650 or SACIG1096_RS07680

7. Purine-Nucleoside Phosphorylase (Guanosine) (PUNP3), EC 2.4.2.1, 2.4.2.15
   Guanosine + hydrogenphosphate <=> Guanine + alpha-D-Ribose 1-phosphate  (cytosol)
   Genes: SACIG1096_RS07680 or SACIG1096_RS17650

8. 5-Nucleotidase (IMP) (NTD11), EC 3.1.3.5, 3.1.3.99
   Water + IMP => Inosine + hydrogenphosphate  (cytosol)
   Genes: SACIG1096_RS07185

9. xanthine phosphoribosyltransferase (XPPT), EC 2.4.2.22, 2.4.2.8
   5-Phospho-alpha-D-ribose 1-diphosphate + Xanthine => Diphosphate + Xanthosine 5-phosphate  (cytosol)
   Genes: 931443.3.917.peg

10. Xanthine phosphoribosyltransferase, reversible (XPPTr), EC 2.4.2.22, 2.4.2.8
   Diphosphate + Xanthosine 5-phosphate <=> 5-Phospho-alpha-D-ribose 1-diphosphate + Xanthine  (cytosol)
   Genes: SACIG1096_RS09375 or SACIG1096_RS08880

Genes: SACIG1096_RS12005, SACIG1096_RS12000, SACIG1096_RS08180, SACIG1096_RS07185, SACIG1096_RS17650, SACIG1096_RS07680, 931443.3.917.peg, SACIG1096_RS09375, SACIG1096_RS08880